One subsystem of Path2Models BMID000000141337, a genome-scale metabolic model of Chloroherpeton thalassium (strain ATCC 35110 / GB-78): 24 reactions and 18 genes.
The model assigns no subsystems; reactions are grouped by the KEGG pathway of their KEGG reaction, so a group may be only a fragment of its pathway. Arrows are two-way because the pipeline did not curate directions.

1. R03898, EC 4.2.1.35
   H2O + citraconate(2-) ⇌ D-erythro-3-methylmalate(2-)  (intracellular)
   Genes: Ctha_1625 or Ctha_1626

2. (2R,3S)-3-methylmalate:NAD+ oxidoreductase, EC 1.1.1.85, 1.1.1.n5
   NADH(2-) + CO(2) + 2-oxobutanoate ⇌ D-erythro-3-methylmalate(2-) + NAD(+)  (intracellular)
   Genes: Ctha_1628

3. 3-Isopropylmalate:NAD+ oxidoreductase, EC 1.1.1.85
   H(+) + NADH(2-) + (2S)-2-isopropyl-3-oxosuccinate(2-) ⇌ NAD(+) + (2R,3S)-3-isopropylmalate(2-)  (intracellular)
   Genes: Ctha_1628 or MetaCyc_GHTO_1664_MONOMER

4. 3-Isopropylmalate hydro-lyase, EC 4.2.1.33
   (2R,3S)-3-isopropylmalate(2-) ⇌ 2-isopropylmaleate(2-) + H2O  (intracellular)
   Genes: Ctha_1625 or Ctha_1626 or MetaCyc_GHTO_1661_MONOMER or MetaCyc_GHTO_1662_MONOMER

5. 2-Isopropylmalate hydro-lyase, EC 4.2.1.33
   (2S)-2-isopropylmalate(2-) ⇌ 2-isopropylmaleate(2-) + H2O  (intracellular)
   Genes: Ctha_1625 or Ctha_1626 or MetaCyc_GHTO_1661_MONOMER or MetaCyc_GHTO_1662_MONOMER

6. L-leucine:NAD+ oxidoreductase (deaminating), EC 1.4.1.9
   H(+) + NADH(2-) + NH4(+) + 4-methyl-2-oxopentanoate ⇌ L-leucine zwitterion + H2O + NAD(+)  (intracellular)
   Genes: Ctha_0332

7. L-Leucine:2-oxoglutarate aminotransferase, EC 2.6.1.42, 2.6.1.6, 2.6.1.67
   4-methyl-2-oxopentanoate + L-glutamate ⇌ L-leucine zwitterion + 2-oxoglutarate  (intracellular)
   Genes: Ctha_0332 or MetaCyc_GHTO_334_MONOMER

8. L-Valine:2-oxoglutarate aminotransferase, EC 2.6.1.42, 2.6.1.6
   3-methyl-2-oxobutanoate + L-glutamate ⇌ L-valine zwitterion + 2-oxoglutarate  (intracellular)
   Genes: Ctha_0332 or MetaCyc_GHTO_334_MONOMER

9. L-Isoleucine:2-oxoglutarate aminotransferase, EC 2.6.1.42, 2.6.1.67
   2-oxoglutarate + L-isoleucine zwitterion ⇌ (S)-3-methyl-2-oxovalerate + L-glutamate  (intracellular)
   Genes: Ctha_0332 or MetaCyc_GHTO_334_MONOMER

10. (R)-2,3-Dihydroxy-3-methylpentanoate hydro-lyase, EC 4.2.1.9
   H2O + (S)-3-methyl-2-oxovalerate ⇌ (2R,3R)-2,3-dihydroxy-3-methylpentanoate  (intracellular)
   Genes: Ctha_1632 or MetaCyc_GHTO_1668_MONOMER

11. (R)-2,3-Dihydroxy-3-methylpentanoate:NADP+ oxidoreductase (isomerizing), EC 1.1.1.86
   H(+) + (R)-3-hydroxy-3-methyl-2-oxopentanoate + NADPH ⇌ (2R,3R)-2,3-dihydroxy-3-methylpentanoate + NADP(+)  (intracellular)
   Genes: Ctha_1629

12. (R)-2,3-Dihydroxy-3-methylbutanoate:NADP+ oxidoreductase (isomerizing), EC 1.1.1.86
   H(+) + 3-hydroxy-3-methyl-2-oxobutanoate + NADPH ⇌ NADP(+) + 2,3-dihydroxy-3-methylbutanoate  (intracellular)
   Genes: Ctha_1629

13. 2,3-Dihydroxy-3-methylbutanoate hydro-lyase, EC 4.2.1.9
   2,3-dihydroxy-3-methylbutanoate ⇌ H2O + 3-methyl-2-oxobutanoate  (intracellular)
   Genes: Ctha_1632 or MetaCyc_GHTO_1668_MONOMER

14. acetyl-CoA:3-methyl-2-oxobutanoate C-acetyltransferase (thioester-hydrolysing, carboxymethyl-forming), EC 2.3.3.13, 4.1.3.12
   H2O + acetyl-CoA(4-) + 3-methyl-2-oxobutanoate ⇌ H(+) + CoA + (2S)-2-isopropylmalate(2-)  (intracellular)
   Genes: Ctha_1624 or Ctha_1627 or MetaCyc_GHTO_1663_MONOMER

15. L-Valine:pyruvate aminotransferase, EC 2.6.1.66
   3-methyl-2-oxobutanoate + L-alanine zwitterion ⇌ L-valine zwitterion + pyruvate  (intracellular)
   Genes: Ctha_0332

16. pyruvate:2-oxobutanoate acetaldehydetransferase (decarboxylating), EC 2.2.1.6, 4.1.3.18
   H(+) + 2-oxobutanoate + pyruvate ⇌ (S)-2-hydroxy-2-ethyl-3-oxobutanoate + CO(2)  (intracellular)
   Genes: Ctha_1630 or Ctha_1631 or MetaCyc_GHTO_1666_MONOMER or MetaCyc_GHTO_1667_MONOMER

17. (S)-2-Aceto-2-hydroxybutanoate:NADP+ oxidoreductase (isomerizing), EC 1.1.1.86, 5.4.99.3
   (S)-2-hydroxy-2-ethyl-3-oxobutanoate ⇌ (R)-3-hydroxy-3-methyl-2-oxopentanoate  (intracellular)
   Genes: Ctha_1629

18. pyruvate:pyruvate acetaldehydetransferase (decarboxylating), EC 2.2.1.6, 4.1.3.18
   H(+) + 2 pyruvate ⇌ CO(2) + 2-acetyllactate  (intracellular)
   Genes: Ctha_1630 or Ctha_1631 or MetaCyc_GHTO_1666_MONOMER or MetaCyc_GHTO_1667_MONOMER

19. 2-Acetolactate methylmutase, EC 1.1.1.86, 5.4.99.3
   3-hydroxy-3-methyl-2-oxobutanoate ⇌ 2-acetyllactate  (intracellular)
   Genes: Ctha_1629

20. R01652, EC 1.1.1.85
   H(+) + (2S)-2-isopropyl-3-oxosuccinate(2-) ⇌ CO(2) + 4-methyl-2-oxopentanoate  (intracellular)
   Genes: Ctha_1628

21. L-Valine:NAD+ oxidoreductase(deaminating), EC 1.4.1.23, 1.4.1.9
   H(+) + NADH(2-) + NH4(+) + 3-methyl-2-oxobutanoate ⇌ L-valine zwitterion + H2O + NAD(+)  (intracellular)
   Genes: Ctha_0332

22. L-Isoleucine:NAD+ oxidoreductase(deaminating), EC 1.4.1.9
   H2O + L-isoleucine zwitterion + NAD(+) ⇌ H(+) + NADH(2-) + NH4(+) + (S)-3-methyl-2-oxovalerate  (intracellular)
   Genes: Ctha_0332

23. L-threonine ammonia-lyase (2-oxobutanoate-forming), EC 4.3.1.19
   NH4(+) + 2-oxobutanoate ⇌ L-threonine zwitterion  (intracellular)

24. (R)-2-Methylmalate hydro-lyase, EC 4.2.1.35
   H2O + citraconate(2-) ⇌ D-citramalate(2-)  (intracellular)
   Genes: Ctha_1625 or Ctha_1626

Subsystem: Valine, leucine and isoleucine biosynthesis